Cardiolipin Biosynthesis CL(i-15:0/i-15:0/i-15:0/20:0) (SMP0512969, PW539693)

Organism: Mus musculus
Category: Metabolite Pathway / Metabolic
Propagated by homology from PW451560

Reactions among these elements
1. Dihydroxyacetone phosphate + NADH => Glycerol 3-phosphate + NAD; catalyst: Glycerol-3-phosphate dehydrogenase [NAD(+)], cytoplasmic (Gpd1)
2. Isopentadecanoyl-CoA + Glycerol 3-phosphate => Coenzyme A + LysoPA(i-15:0/0:0); catalyst: Glycerol-3-phosphate acyltransferase

Proteins
Glycerol-3-phosphate dehydrogenase [NAD(+)], cytoplasmic (Gpd1, P13707); Glycerol-3-phosphate dehydrogenase [NAD(+)], cytoplasmic (Gpd1, Q5DTS5); 1-Acyl-sn-glycerol-3-phosphate acyltransferase epsilon (Agpat5, Q9D1E8); 1-acyl-sn-glycerol-3-phosphate acyltransferase epsilon (Agpat5, Q8CGN6); Phosphatidate cytidylyltransferase 2 (Cds2, Q99L43); Phosphatidate cytidylyltransferase 2 (Cds2, Q6NSU1); CDP-diacylglycerol--glycerol-3-phosphate 3-phosphatidyltransferase, mitochondrial (Pgs1, Q8BHF7); CDP-diacylglycerol--glycerol-3-phosphate 3-phosphatidyltransferase, mitochondrial (Pgs1, Q8R4R7); Phosphatidylglycerophosphatase and protein-tyrosine phosphatase 1 (Ptpmt1, Q66GT5); Phosphatidylglycerophosphatase and protein-tyrosine phosphatase 1 (Ptpmt1, Q9D622); Glycerol-3-phosphate acyltransferase; Cardiolipin synthase

Genes in the diagram
Gpam, Crls1

Metabolites
CDP-DG(i-15:0/i-15:0); Coenzyme A; Cytidine monophosphate; Cytidine triphosphate; Dihydroxyacetone phosphate; Glycerol 3-phosphate; Hydrogen Ion; Isopentadecanoyl-CoA; LysoPA(i-15:0/0:0); NAD; NADH; PA(i-15:0/i-15:0); PG(16:0/16:0); Phosphate; Pyrophosphate; Water

Summary
Cardiolipin (CL) is an important component of the inner mitochondrial membrane where it constitutes about 20% of the total lipid composition. It is essential for the optimal function of numerous enzymes that are involved in mitochondrial energy metabolism (Wikipedia). Cardiolipin biosynthesis occurs mainly in the mitochondria, but there also exists an alternative synthesis route for CDP-diacylglycerol that takes place in the endoplasmic reticulum. This second route may supplement this pathway. All membrane-localized enzymes are coloured dark green in the image. First, dihydroxyacetone phosphate (or glycerone phosphate) from glycolysis is used by the cytosolic enzyme glycerol-3-phosphate dehydrogenase [NAD(+)] to synthesize sn-glycerol 3-phosphate. Second, the mitochondrial outer membrane enzyme glycerol-3-phosphate acyltransferase esterifies an acyl-group to the sn-1 position of sn-glycerol 3-phosphate to form 1-acyl-sn-glycerol 3-phosphate (lysophosphatidic acid or LPA). Third, the enzyme 1-acyl-sn-glycerol-3-phosphate acyltransferase converts LPA into phosphatidic acid (PA or 1,2-diacyl-sn-glycerol 3-phosphate) by esterifying an acyl-group to the sn-2 position of the glycerol backbone. PA is then transferred to the inner mitochondrial membrane to continue cardiolipin synthesis. Fourth, magnesium-dependent phosphatidate cytidylyltransferase catalyzes the conversion of PA into CDP-diacylglycerol. Fifth, CDP-diacylglycerol--glycerol-3-phosphate 3-phosphatidyltransferase synthesizes phosphatidylglycerophosphate (PGP). Sixth, phosphatidylglycerophosphatase and protein-tyrosine phosphatase dephosphorylates PGP to form phosphatidylglycerol (PG). Last, cardiolipin synthase catalyzes the synthesis of cardiolipin by transferring a phosphatidyl group from a second CDP-diacylglycerol to PG. It requires a divalent metal cation cofactor.

References
PMID 3027100, PMID 3755721, PMID 3015943, PMID 1721057, PMID 16682971, PMID 16141072